output_orthofinder_from_LF82 (PaulineGHG/aucomana): reductive TCA cycle I
Organism: an organism or community that the file does not name
9 reactions and 14 genes.

1. aconitate hydratase 2 (ACONITATEDEHYDR-RXN)
   citrate ⇌ cis-aconitate + H2O  (cytosol)
   Genes: (UTI89_C1547) or (UTI89_C0131)

2. cis-aconitate hydratase (ACONITATEHYDR-RXN)
   cis-aconitate + H2O ⇌ D-threo-isocitrate  (cytosol)
   Genes: (UTI89_C1547) or (UTI89_C0131)

3. Isocitrate dehydrogenase [NadP] (ISOCITDEH-RXN)
   D-threo-isocitrate + NADP+ ⇌ 2-oxoglutarate + CO2 + NADPH  (cytosol)
   Genes: UTI89_C1266

4. Fumarate hydratase class II (FUMHYDR-RXN)
   (S)-malate ⇌ H2O + fumarate  (cytosol)
   Genes: (UTI89_C4715) or (UTI89_C1799) or (UTI89_C1800)

5. Fumarate reductase (R601-RXN)
   a menaquinol + fumarate ⇌ a menaquinone + succinate  (cytosol)
   Genes: (UTI89_C4751) or (UTI89_C4753) or (UTI89_C4752) or (UTI89_C4754)

6. Succinyl-CoA ligase [adP-forming] subunit alpha (SUCCCOASYN-RXN)
   succinate + CoA + ATP ⇌ succinyl-CoA + ADP + phosphate  (cytosol)
   Genes: UTI89_C0724

7. Malate dehydrogenase (MALATE-DEH-RXN)
   (S)-malate + NAD+ ⇌ oxaloacetate + NADH + H+  (cytosol)
   Genes: UTI89_C3667

8. Phosphoenolpyruvate synthase (PEPSYNTH-RXN)
   H2O + ATP + pyruvate ⇌ 2 H+ + phosphate + phosphoenolpyruvate + AMP  (cytosol)
   Genes: UTI89_C1895

9. Phosphoenolpyruvate carboxylase (PEPCARBOX-RXN)
   phosphoenolpyruvate + hydrogencarbonate → phosphate + oxaloacetate  (cytosol)
   Genes: UTI89_C4547